L-serine degradation in an organism or community that the file does not name
Subsystem of GCA_042849935.1 (dienerlab/2026_strain_course), a genome-scale metabolic model of an organism or community that the file does not name. It holds 4 reactions and 1 gene.

reaction | equation | compartment | EC | gene rule | PMID
L-serine ammonia-lyase | L-Serine => Pyruvate + NH3 | cytosol | 4.3.1.19 | BAABZL010000001_1_5295 | -
L-Serine hydro-lyase (deaminating) | L-Serine <=> H2O + Dehydroalanine | cytosol | 4.3.1.17 | BAABZL010000001_1_5295 | -
2-Aminoacrylate aminohydrolase | H2O + Dehydroalanine => Pyruvate + NH3 | cytosol | 4.3.1.17 | BAABZL010000001_1_5295 | -
2-iminopropanoate deaminase | H2O + 2-iminiopropanoate => Pyruvate + NH3 | cytosol | 3.5.99.10 | - | -